One subsystem of gapseq_com (YunliEricHsieh/IMIC), a genome-scale metabolic model of an organism or community that the file does not name: 33 reactions and 33 genes.
The model file names no subsystems; reactions are grouped by the subsystem or pathway that their identifiers have in BiGG, VMH, KEGG or MetaCyc, so a group may be only a fragment of its pathway.

1. ethanol:NAD+ oxidoreductase
   Ethanol-c0 + NAD-c0 → H+-c0 + NADH-c0 + Acetaldehyde-c0  (c 8)
   Genes: HLX50_09530

2. Propane-1,3-diol:NAD+ 1-oxidoreductase
   H+-c0 + NADH-c0 + Propanal-c0 → Optal-c0 + NAD-c0  (c 8)
   Genes: HLX50_10965

3. Propane-1,3-diol:NAD+ 1-oxidoreductase
   Optal-c0 + NAD-c0 → H+-c0 + NADH-c0 + Propanal-c0  (c 8)
   Genes: HLX50_05355 or HLX50_09775 or HLX50_10420 or HLX50_18945 or HLX50_19225

4. trichloroethanol:NAD+ oxidoreductase
   H+-c0 + NADH-c0 + Chloral hydrate-c0 → Trichloroethanol-c0 + NAD-c0 + H2O-c0  (c 8)
   Genes: HLX50_07855

5. Glycerol:NAD+ oxidoreductase
   NAD-c0 + Glycerol-c0 → H+-c0 + NADH-c0 + D-Glyceraldehyde-c0  (c 8)
   Genes: HLX50_08095

6. alcophosphamide:NAD+ oxidoreductase
   H+-c0 + NADH-c0 + Aldophosphamide-c0 → Alcophosphamide-c0 + NAD-c0  (c 8)
   Genes: HLX50_21430

7. alcophosphamide:NAD+ oxidoreductase
   Alcophosphamide-c0 + NAD-c0 → H+-c0 + NADH-c0 + Aldophosphamide-c0  (c 8)
   Genes: HLX50_12235

8. ethanol:NAD+ oxidoreductase
   H+-c0 + NADH-c0 + Acetaldehyde-c0 → Ethanol-c0 + NAD-c0  (c 8)
   Genes: HLX50_01105

9. retinol:NAD+ oxidoreductase
   Retinol-c0 + NAD-c0 → H+-c0 + NADH-c0 + Retinal-c0  (c 8)
   Genes: HLX50_01760 or HLX50_12910

10. Glycerol:NAD+ oxidoreductase
   H+-c0 + NADH-c0 + D-Glyceraldehyde-c0 → NAD-c0 + Glycerol-c0  (c 8)
   Genes: HLX50_08055

11. Phenylethylalcohol:NAD+ oxidoreductase
   2-phenylethanol-c0 + NAD-c0 → H+-c0 + NADH-c0 + alpha-Tolualdehyde-c0  (c 8)
   Genes: HLX50_00920

12. retinol:NAD+ oxidoreductase
   H+-c0 + NADH-c0 + Retinal-c0 → Retinol-c0 + NAD-c0  (c 8)
   Genes: HLX50_21665

13. 4-Hydroxyphenylethanol:NAD+ oxidoreductase
   Tyrosol-c0 + NAD-c0 → H+-c0 + NADH-c0 + 4-Hydroxyphenylacetaldehyde-c0  (c 8)
   Genes: HLX50_01005

14. Phenylethylalcohol:NAD+ oxidoreductase
   H+-c0 + NADH-c0 + alpha-Tolualdehyde-c0 → 2-phenylethanol-c0 + NAD-c0  (c 8)
   Genes: HLX50_20835

15. R04805
   5beta-Cholestane-3alpha,7alpha,26-triol-c0 + NAD-c0 → H+-c0 + NADH-c0 + 3alpha,7alpha-Dihydroxy-5beta-cholestan-26-al-c0  (c 8)
   Genes: HLX50_22285

16. 4-Hydroxyphenylethanol:NAD+ oxidoreductase
   H+-c0 + NADH-c0 + 4-Hydroxyphenylacetaldehyde-c0 → Tyrosol-c0 + NAD-c0  (c 8)
   Genes: HLX50_08110

17. 3,4-dihydroxyphenylethyleneglycol:NAD+ oxidoreductase
   3,4-Dihydroxyphenylethyleneglycol-c0 + NAD-c0 → H+-c0 + NADH-c0 + 3,4-Dihydroxymandelaldehyde-c0  (c 8)
   Genes: HLX50_21190

18. R04805
   H+-c0 + NADH-c0 + 3alpha,7alpha-Dihydroxy-5beta-cholestan-26-al-c0 → 5beta-Cholestane-3alpha,7alpha,26-triol-c0 + NAD-c0  (c 8)
   Genes: HLX50_05060

19. 3-Methylbutanol:NAD(P) oxidoreductase
   Isoamyl alcohol-c0 + NAD-c0 → H+-c0 + NADH-c0 + 3-Methylbutanal-c0  (c 8)
   Genes: HLX50_09540 or HLX50_09810

20. 3,4-dihydroxyphenylethyleneglycol:NAD+ oxidoreductase
   H+-c0 + NADH-c0 + 3,4-Dihydroxymandelaldehyde-c0 → 3,4-Dihydroxyphenylethyleneglycol-c0 + NAD-c0  (c 8)

21. 1-hydroxymethylnaphthalene:NAD+ oxidoreductase
   1-Naphthalenemethanol-c0 + NAD-c0 → H+-c0 + NADH-c0 + 1-Naphthaldehyde-c0  (c 8)
   Genes: HLX50_18925

22. 3-Methylbutanol:NAD(P) oxidoreductase
   H+-c0 + NADH-c0 + 3-Methylbutanal-c0 → Isoamyl alcohol-c0 + NAD-c0  (c 8)
   Genes: HLX50_03125

23. (2-naphthyl)methanol:NAD+ oxidoreductase
   (2-Naphthyl)methanol-c0 + NAD-c0 → H+-c0 + NADH-c0 + 2-Naphthaldehyde-c0  (c 8)
   Genes: HLX50_03500

24. 1-hydroxymethylnaphthalene:NAD+ oxidoreductase
   H+-c0 + NADH-c0 + 1-Naphthaldehyde-c0 → 1-Naphthalenemethanol-c0 + NAD-c0  (c 8)
   Genes: HLX50_21500

25. 2-phenyl-1,3-propanediol monocarbamate:NAD+ oxidoreductase
   2-Phenyl-1,3-propanediol monocarbamate-c0 + NAD-c0 → H+-c0 + NADH-c0 + 3-Carbamoyl-2-phenylpropionaldehyde-c0  (c 8)
   Genes: HLX50_07235

26. (2-naphthyl)methanol:NAD+ oxidoreductase
   H+-c0 + NADH-c0 + 2-Naphthaldehyde-c0 → (2-Naphthyl)methanol-c0 + NAD-c0  (c 8)
   Genes: HLX50_19340 or HLX50_21610

27. 4-hydroxy-5-phenyltetrahydro-1,3-oxazin-2-one:NAD+ oxidoreductase
   4-Hydroxy-5-phenyltetrahydro-1,3-oxazin-2-one-c0 + NAD-c0 → H+-c0 + NADH-c0 + 5-Phenyl-1,3-oxazinane-2,4-dione-c0  (c 8)
   Genes: HLX50_07235

28. 2-phenyl-1,3-propanediol monocarbamate:NAD+ oxidoreductase
   H+-c0 + NADH-c0 + 3-Carbamoyl-2-phenylpropionaldehyde-c0 → 2-Phenyl-1,3-propanediol monocarbamate-c0 + NAD-c0  (c 8)
   Genes: HLX50_21315

29. trans-3-Chloro-2-propene-1-ol:NAD+ oxidoreductase
   trans-3-Chloro-2-propene-1-ol-c0 + NAD-c0 → H+-c0 + NADH-c0 + 3-Chloroallyl aldehyde-c0  (c 8)
   Genes: HLX50_08055

30. 4-hydroxy-5-phenyltetrahydro-1,3-oxazin-2-one:NAD+ oxidoreductase
   H+-c0 + NADH-c0 + 5-Phenyl-1,3-oxazinane-2,4-dione-c0 → 4-Hydroxy-5-phenyltetrahydro-1,3-oxazin-2-one-c0 + NAD-c0  (c 8)
   Genes: HLX50_21315

31. cis-3-chloro-2-propene-1-ol:NAD+ oxidoreductase
   cis-3-Chloro-2-propene-1-ol-c0 + NAD-c0 → H+-c0 + NADH-c0 + cis-3-Chloroallyl aldehyde-c0  (c 8)

32. trans-3-Chloro-2-propene-1-ol:NAD+ oxidoreductase
   H+-c0 + NADH-c0 + 3-Chloroallyl aldehyde-c0 → trans-3-Chloro-2-propene-1-ol-c0 + NAD-c0  (c 8)
   Genes: HLX50_08055

33. cis-3-chloro-2-propene-1-ol:NAD+ oxidoreductase
   H+-c0 + NADH-c0 + cis-3-Chloroallyl aldehyde-c0 → cis-3-Chloro-2-propene-1-ol-c0 + NAD-c0  (c 8)
   Genes: HLX50_12235

Subsystem: acetaldehyde biosynthesis I